AGORA2 Bacteroides vulgatus ERR2230095: CoA synthesis
Organism: Bacteroides vulgatus ERR2230095
10 reactions and 10 genes.

- apoprotein + Coenzyme A → acyl carrier protein + proton + adenosine 3,5-bismonophosphate(4-) in the cytosol. acyl-carrier protein synthase (EC 2.7.8.7), no gene assigned.
- 3-methyl-2-oxobutanoate + Water + 5,10-Methylenetetrahydrofolate → 2-Dehydropantoate + 5,6,7,8-Tetrahydrofolate in the cytosol. 3-methyl-2-oxobutanoate hydroxymethyltransferase (EC 2.1.2.11), encoded by ERR2230095.contigs.RAST.CDS.4262.
- 2-Dehydropantoate + proton + Nicotinamide adenine dinucleotide phosphate - reduced ⇌ Nicotinamide adenine dinucleotide phosphate + (R)-Pantoate in the cytosol. 2 dehydropantoate 2 reductase (EC 1.1.1.169), encoded by ERR2230095.contigs.RAST.CDS.2975 or ERR2230095.contigs.RAST.CDS.468.
- beta-alanine + ATP + (R)-Pantoate → AMP + proton + (R)-Pantothenate + Diphosphate in the cytosol. pantothenate synthase (EC 6.3.2.1), encoded by ERR2230095.contigs.RAST.CDS.1747.
- ATP + (R)-Pantothenate → D-4-Phosphopantothenate + ADP + proton in the cytosol. Pantothenate Kinase (EC 2.7.1.33), encoded by ERR2230095.contigs.RAST.CDS.2965 or (ERR2230095.contigs.RAST.CDS.158 or ERR2230095.contigs.RAST.CDS.159).
- D-4-Phosphopantothenate + ATP + L-cysteine → N-((R)-4-Phosphopantothenoyl)-L-cysteine + AMP + proton + Diphosphate in the cytosol. Phosphopantothenate-Cysteine Ligase (EC 6.3.2.-, 6.3.2.5), encoded by ERR2230095.contigs.RAST.CDS.1741.
- N-((R)-4-Phosphopantothenoyl)-L-cysteine + proton → Carbon dioxide + Pantetheine 4-phosphate in the cytosol. Phosphopantothenoylcysteine Decarboxylase (EC 4.1.1.36), encoded by ERR2230095.contigs.RAST.CDS.1741 and ERR2230095.contigs.RAST.CDS.1741.
- ATP + proton + Pantetheine 4-phosphate → Dephospho-CoA + Diphosphate in the cytosol. Phosphopantetheine Adenylyltransferase (Ec 2.7.7.3), encoded by ERR2230095.contigs.RAST.CDS.3639.
- ATP + Dephospho-CoA → ADP + Coenzyme A + proton in the cytosol. Dephospho Coenzyme A Kinase (EC 2.7.1.24), encoded by ERR2230095.contigs.RAST.CDS.177.
- D-4-Phosphopantothenate + CTP + L-cysteine → N-((R)-4-Phosphopantothenoyl)-L-cysteine + CMP + proton + Diphosphate in the cytosol. (R)-4-Phosphopantothenate:L-Cysteine Ligase Ec:6.3.2.5, encoded by ERR2230095.contigs.RAST.CDS.1741.

Genes: ERR2230095.contigs.RAST.CDS.177, ERR2230095.contigs.RAST.CDS.2975, ERR2230095.contigs.RAST.CDS.468, ERR2230095.contigs.RAST.CDS.4262, ERR2230095.contigs.RAST.CDS.1747, ERR2230095.contigs.RAST.CDS.2965, ERR2230095.contigs.RAST.CDS.158, ERR2230095.contigs.RAST.CDS.159, ERR2230095.contigs.RAST.CDS.1741, ERR2230095.contigs.RAST.CDS.3639